AGORA2 Cronobacter sakazakii 680: Glycerophospholipid metabolism (part 2 of 2)
Organism: Cronobacter sakazakii 680
161 reactions and 55 genes.

reaction | equation | compartment | EC | gene rule | PMID
ACOAAGPATAI15: anteisopentadecanoyl-1-acylglycerol-3-phosphate O-acyltransferase | 1-anteisopentadecanoyl-sn-glycerol 3-phosphate (12-methyl-tetradecanoyl, anteiso-C15) + fa4coa,Anteiso-C15:0 CoA Anteisopentadecanoyl-CoA -> CoA + H+ + 1,2-dianteisopentadecanoyl-sn-glycerol 3-phosphate (12-methyl-tetradecanoyl, anteiso-C15) | cytosol | 2.3.1.51 | BN126_RS08675 or CsakCS931_RS19600 [WP_007895237.1] | -
DASYNAI15: anteisopentadecanoyl-phosphatidate cytidylyltransferase | CTP + H+ + 1,2-dianteisopentadecanoyl-sn-glycerol 3-phosphate (12-methyl-tetradecanoyl, anteiso-C15) -> CDP-1,2-dianteisopentadecanoylglycerol (12-methyl-tetradecanoyl, anteiso-C15) + Diphosphate | cytosol | 2.7.7.41 | BN126_RS07200 or cdsA [WP_004386133.1] | -
PGSAAI15: anteisopentadecanoyl-CDPdiacylglycerolsn-glycerol-3-phosphate 3-phosphatidyltransferase | CDP-1,2-dianteisopentadecanoylglycerol (12-methyl-tetradecanoyl, anteiso-C15) + Glycerol 3-phosphate -> CMP + H+ + Phosphatidylglycerophosphate (12-methyl-tetradecanoyl, anteiso-C15) | cytosol | 2.7.8.5 | BN126_RS02225 or pgsA [WP_004387984.1] | -
PGPPAI15: anteisopentadecanoyl-Phosphatidylglycerophosphate phosphohydrolase | H2O + Phosphatidylglycerophosphate (12-methyl-tetradecanoyl, anteiso-C15) -> Phosphatidylglycerol (12-methyl-tetradecanoyl, anteiso-C15) + phosphate | cytosol | 3.1.3.27 | pgpA [WP_004387751.1] or BN126_RS00775 | -
PSSAAI15: anteisopentadecanoyl-CDPdiacylglycerol-serine O-phosphatidyltransferase | CDP-1,2-dianteisopentadecanoylglycerol (12-methyl-tetradecanoyl, anteiso-C15) + L-serine -> CMP + H+ + Phosphatidylserine (12-methyl-tetradecanoyl, anteiso-C15) | cytosol | 2.7.8.8 | BN126_RS06640 | -
PSDAI15: anteisopentadecanoyl-phosphatidylserine decarboxylase | H+ + Phosphatidylserine (12-methyl-tetradecanoyl, anteiso-C15) -> CO2 + Phosphatidylethanolamine (12-methyl-tetradecanoyl, anteiso-C15) | cytosol | 4.1.1.65 | BN126_RS17435 | -
G3PATAI17: anteisoheptadecanoyl-glycerol-3-phosphate O-acyltransferase | fa12coa,Anteiso-C17:0 CoA Anteisoheptadecanoyl-CoA + Glycerol 3-phosphate -> 1-anteisoheptadecanoyl-sn-glycerol 3-phosphate (14-methyl-hexadecanoyl, anteiso-C17) + CoA | cytosol | 2.3.1.15 | plsY [WP_004385594.1] or (BN126_RS08775 and BN126_RS15100) | -
ACOAAGPATAI17: anteisoheptadecanoyl-1-acylglycerol-3-phosphate O-acyltransferase | 1-anteisoheptadecanoyl-sn-glycerol 3-phosphate (14-methyl-hexadecanoyl, anteiso-C17) + fa12coa,Anteiso-C17:0 CoA Anteisoheptadecanoyl-CoA -> CoA + 1,2-dianteisoheptadecanoyl-sn-glycerol 3-phosphate (14-methyl-hexadecanoyl, anteiso-C17) | cytosol | 2.3.1.51 | CsakCS931_RS19600 [WP_007895237.1] or BN126_RS08675 | -
DASYNAI17: anteisoheptadecanoyl-phosphatidate cytidylyltransferase | CTP + H+ + 1,2-dianteisoheptadecanoyl-sn-glycerol 3-phosphate (14-methyl-hexadecanoyl, anteiso-C17) -> CDP-1,2-dianteisoheptadecanoylglycerol (14-methyl-hexadecanoyl, anteiso-C17) + Diphosphate | cytosol | 2.7.7.41 | cdsA [WP_004386133.1] or BN126_RS07200 | -
PGSAAI17: anteisoheptadecanoyl-CDPdiacylglycerolsn-glycerol-3-phosphate 3-phosphatidyltransferase | CDP-1,2-dianteisoheptadecanoylglycerol (14-methyl-hexadecanoyl, anteiso-C17) + Glycerol 3-phosphate -> CMP + H+ + Phosphatidylglycerophosphate (14-methyl-hexadecanoyl, anteiso-C17) | cytosol | 2.7.8.5 | BN126_RS02225 or pgsA [WP_004387984.1] | -
PGPPAI17: anteisoheptadecanoyl-Phosphatidylglycerophosphate phosphohydrolase | H2O + Phosphatidylglycerophosphate (14-methyl-hexadecanoyl, anteiso-C17) -> Phosphatidylglycerol (14-methyl-hexadecanoyl, anteiso-C17) + phosphate | cytosol | 3.1.3.27 | BN126_RS00775 or pgpA [WP_004387751.1] | -
PSSAAI17: anteisoheptadecanoyl-CDPdiacylglycerol-serine O-phosphatidyltransferase | CDP-1,2-dianteisoheptadecanoylglycerol (14-methyl-hexadecanoyl, anteiso-C17) + L-serine -> CMP + H+ + Phosphatidylserine (14-methyl-hexadecanoyl, anteiso-C17) | cytosol | 2.7.8.8 | BN126_RS06640 | -
PSDAI17: anteisoheptadecanoyl-phosphatidylserine decarboxylase | H+ + Phosphatidylserine (14-methyl-hexadecanoyl, anteiso-C17) -> CO2 + Phosphatidylethanolamine (14-methyl-hexadecanoyl, anteiso-C17) | cytosol | 4.1.1.65 | BN126_RS17435 | -
G3PATI14: isotetradecanoyl-glycerol-3-phosphate O-acyltransferase | Glycerol 3-phosphate + H+ + fa1coa,Iso-C14:0 CoA Isotetradecanoyl-CoA -> 1-isotetradecanoyl-sn-glycerol 3-phosphate (12-methyl-tridecanoyl, iso-C14) + CoA | cytosol | 2.3.1.15 | plsY [WP_004385594.1] or (BN126_RS08775 and BN126_RS15100) | -
ACOAAGPATI14: isotetradecanoyl-1-acylglycerol-3-phosphate O-acyltransferase | 1-isotetradecanoyl-sn-glycerol 3-phosphate (12-methyl-tridecanoyl, iso-C14) + fa1coa,Iso-C14:0 CoA Isotetradecanoyl-CoA -> CoA + H+ + 1,2-diisotetradecanoyl-sn-glycerol 3-phosphate (12-methyl-tridecanoyl, iso-C14) | cytosol | 2.3.1.51 | BN126_RS08675 or CsakCS931_RS19600 [WP_007895237.1] | -
DASYNI14: isotetradecanoyl-phosphatidate cytidylyltransferase | CTP + H+ + 1,2-diisotetradecanoyl-sn-glycerol 3-phosphate (12-methyl-tridecanoyl, iso-C14) -> CDP-1,2-diisotetradecanoylglycerol (12-methyl-tridecanoyl, iso-C14) + Diphosphate | cytosol | 2.7.7.41 | cdsA [WP_004386133.1] or BN126_RS07200 | -
PGSAI14: isotetradecanoyl-CDPdiacylglycerolsn-glycerol-3-phosphate 3-phosphatidyltransferase | CDP-1,2-diisotetradecanoylglycerol (12-methyl-tridecanoyl, iso-C14) + Glycerol 3-phosphate -> CMP + H+ + Phosphatidylglycerophosphate (12-methyltridecanoyl, iso-C14) | cytosol | 2.7.8.5 | BN126_RS02225 or pgsA [WP_004387984.1] | -
PGPPI14: isotetradecanoyl-Phosphatidylglycerophosphate phosphohydrolase | H2O + Phosphatidylglycerophosphate (12-methyltridecanoyl, iso-C14) -> Phosphatidylglycerol (12-methyltridecanoyl, iso-C14) + phosphate | cytosol | 3.1.3.27 | BN126_RS00775 or pgpA [WP_004387751.1] | -
PSSAI14: isotetradecanoyl-CDPdiacylglycerol-serine O-phosphatidyltransferase | CDP-1,2-diisotetradecanoylglycerol (12-methyl-tridecanoyl, iso-C14) + L-serine -> CMP + H+ + Phosphatidylserine (12-methyl-tridecanoyl, iso-C14) | cytosol | 2.7.8.8 | BN126_RS06640 | -
PSDI14: isotetradecanoyl-phosphatidylserine decarboxylase | H+ + Phosphatidylserine (12-methyl-tridecanoyl, iso-C14) -> CO2 + Phosphatidylethanolamine (12-methyl-tridecanoyl, iso-C14) | cytosol | 4.1.1.65 | BN126_RS17435 | -
G3PATI15: isopentadecanoyl-glycerol-3-phosphate O-acyltransferase | Glycerol 3-phosphate + H+ + fa3coa,Iso-C15:0 CoA Isopentadecanoyl-CoA -> 1-isopentadecanoyl-sn-glycerol 3-phosphate (13-methyl-tetradecanoyl, iso-C15) + CoA | cytosol | 2.3.1.15 | plsY [WP_004385594.1] or (BN126_RS15100 and BN126_RS08775) | -
ACOAAGPATI15: isopentadecanoyl-1-acylglycerol-3-phosphate O-acyltransferase | 1-isopentadecanoyl-sn-glycerol 3-phosphate (13-methyl-tetradecanoyl, iso-C15) + fa3coa,Iso-C15:0 CoA Isopentadecanoyl-CoA -> CoA + H+ + 1,2-diisopentadecanoyl-sn-glycerol 3-phosphate (13-methyl-tetradecanoyl, iso-C15) | cytosol | 2.3.1.51 | BN126_RS08675 or CsakCS931_RS19600 [WP_007895237.1] | -
DASYNI15: isopentadecanoyl-phosphatidate cytidylyltransferase | CTP + H+ + 1,2-diisopentadecanoyl-sn-glycerol 3-phosphate (13-methyl-tetradecanoyl, iso-C15) -> CDP-1,2-diisopentadecanoylglycerol (13-methyl-tetradecanoyl, iso-C15) + Diphosphate | cytosol | 2.7.7.41 | cdsA [WP_004386133.1] or BN126_RS07200 | -
PGSAI15: isopentadecanoyl-CDPdiacylglycerolsn-glycerol-3-phosphate 3-phosphatidyltransferase | CDP-1,2-diisopentadecanoylglycerol (13-methyl-tetradecanoyl, iso-C15) + Glycerol 3-phosphate -> CMP + H+ + Phosphatidylglycerophosphate (13-methyltetradecanoyl, iso-C15) | cytosol | 2.7.8.5 | pgsA [WP_004387984.1] or BN126_RS02225 | -
PGPPI15: isopentadecanoyl-Phosphatidylglycerophosphate phosphohydrolase | H2O + Phosphatidylglycerophosphate (13-methyltetradecanoyl, iso-C15) -> Phosphatidylglycerol (13-methyltetradecanoyl, iso-C15) + phosphate | cytosol | 3.1.3.27 | BN126_RS00775 or pgpA [WP_004387751.1] | -
PSSAI15: isopentadecanoyl-CDPdiacylglycerol-serine O-phosphatidyltransferase | CDP-1,2-diisopentadecanoylglycerol (13-methyl-tetradecanoyl, iso-C15) + L-serine -> CMP + H+ + Phosphatidylserine (13-methyl-tetradecanoyl, iso-C15) | cytosol | 2.7.8.8 | BN126_RS06640 | -
PSDI15: isopentadecanoyl-phosphatidylserine decarboxylase | H+ + Phosphatidylserine (13-methyl-tetradecanoyl, iso-C15) -> CO2 + Phosphatidylethanolamine (13-methyl-tetradecanoyl, iso-C15) | cytosol | 4.1.1.65 | BN126_RS17435 | -
G3PATI16: isohexadecanoyl-glycerol-3-phosphate O-acyltransferase | Glycerol 3-phosphate + H+ + fa6coa,Iso-C16:0 CoA Isohexadecanoyl-CoA -> 1-isohexadecanoyl-sn-glycerol 3-phosphate (14-methyl-pentadecanoyl, iso-C16) + CoA | cytosol | 2.3.1.15 | plsY [WP_004385594.1] or (BN126_RS08775 and BN126_RS15100) | -
ACOAAGPATI16: isohexadecanoyl-1-acylglycerol-3-phosphate O-acyltransferase | 1-isohexadecanoyl-sn-glycerol 3-phosphate (14-methyl-pentadecanoyl, iso-C16) + fa6coa,Iso-C16:0 CoA Isohexadecanoyl-CoA -> CoA + H+ + 1,2-diisohexadecanoyl-sn-glycerol 3-phosphate (14-methyl-pentadecanoyl, iso-C16) | cytosol | 2.3.1.51 | CsakCS931_RS19600 [WP_007895237.1] or BN126_RS08675 | -
DASYNI16: isohexadecanoyl-phosphatidate cytidylyltransferase | CTP + H+ + 1,2-diisohexadecanoyl-sn-glycerol 3-phosphate (14-methyl-pentadecanoyl, iso-C16) -> CDP-1,2-diisohexadecanoylglycerol (14-methyl-pentadecanoyl, iso-C16) + Diphosphate | cytosol | 2.7.7.41 | cdsA [WP_004386133.1] or BN126_RS07200 | -
PGSAI16: isohexadecanoyl-CDPdiacylglycerolsn-glycerol-3-phosphate 3-phosphatidyltransferase | CDP-1,2-diisohexadecanoylglycerol (14-methyl-pentadecanoyl, iso-C16) + Glycerol 3-phosphate -> CMP + H+ + Phosphatidylglycerophosphate (14-methylpentadecanoyl, iso-C16) | cytosol | 2.7.8.5 | BN126_RS02225 or pgsA [WP_004387984.1] | -
PGPPI16: isohexadecanoyl-Phosphatidylglycerophosphate phosphohydrolase | H2O + Phosphatidylglycerophosphate (14-methylpentadecanoyl, iso-C16) -> Phosphatidylglycerol (14-methylpentadecanoyl, iso-C16) + phosphate | cytosol | 3.1.3.27 | pgpA [WP_004387751.1] or BN126_RS00775 | -
PSSAI16: isohexadecanoyl-CDPdiacylglycerol-serine O-phosphatidyltransferase | CDP-1,2-diisohexadecanoylglycerol (14-methyl-pentadecanoyl, iso-C16) + L-serine -> CMP + H+ + Phosphatidylserine (14-methyl-pentadecanoyl, iso-C16) | cytosol | 2.7.8.8 | BN126_RS06640 | -
PSDI16: isohexadecanoyl-phosphatidylserine decarboxylase | H+ + Phosphatidylserine (14-methyl-pentadecanoyl, iso-C16) -> CO2 + Phosphatidylethanolamine (14-methyl-pentadecanoyl, iso-C16) | cytosol | 4.1.1.65 | BN126_RS17435 | -
G3PATI17: isoheptadecanoyl-glycerol-3-phosphate O-acyltransferase | Glycerol 3-phosphate + fa11coa, Iso-C17:0 CoA Isoheptadecanoyl-CoA -> 1-isoheptadecanoyl-sn-glycerol 3-phosphate (15-methyl-hexadecanoyl, iso-C17) + CoA | cytosol | 2.3.1.15 | plsY [WP_004385594.1] or (BN126_RS15100 and BN126_RS08775) | -
ACOAAGPATI17: isoheptadecanoyl-1-acylglycerol-3-phosphate O-acyltransferase | 1-isoheptadecanoyl-sn-glycerol 3-phosphate (15-methyl-hexadecanoyl, iso-C17) + fa11coa, Iso-C17:0 CoA Isoheptadecanoyl-CoA -> CoA + 1,2-diisoheptadecanoyl-sn-glycerol 3-phosphate (15-methyl-hexadecanoyl, iso-C17) | cytosol | 2.3.1.51 | CsakCS931_RS19600 [WP_007895237.1] or BN126_RS08675 | -
DASYNI17: isoheptadecanoyl-phosphatidate cytidylyltransferase | CTP + H+ + 1,2-diisoheptadecanoyl-sn-glycerol 3-phosphate (15-methyl-hexadecanoyl, iso-C17) -> CDP-1,2-diisoheptadecanoylglycerol (15-methyl-hexadecanoyl, iso-C17) + Diphosphate | cytosol | 2.7.7.41 | BN126_RS07200 or cdsA [WP_004386133.1] | -
PGSAI17: isoheptadecanoyl-CDPdiacylglycerolsn-glycerol-3-phosphate 3-phosphatidyltransferase | CDP-1,2-diisoheptadecanoylglycerol (15-methyl-hexadecanoyl, iso-C17) + Glycerol 3-phosphate -> CMP + H+ + Phosphatidylglycerophosphate (15-methyl-hexadecanoyl, iso-C17) | cytosol | 2.7.8.5 | BN126_RS02225 or pgsA [WP_004387984.1] | -
PGPPI17: isoheptadecanoyl-Phosphatidylglycerophosphate phosphohydrolase | H2O + Phosphatidylglycerophosphate (15-methyl-hexadecanoyl, iso-C17) -> Phosphatidylglycerol (15-methyl-hexadecanoyl, iso-C17) + phosphate | cytosol | 3.1.3.27 | pgpA [WP_004387751.1] or BN126_RS00775 | -
PSSAI17: isoheptadecanoyl-CDPdiacylglycerol-serine O-phosphatidyltransferase | CDP-1,2-diisoheptadecanoylglycerol (15-methyl-hexadecanoyl, iso-C17) + L-serine -> CMP + H+ + Phosphatidylserine (15-methyl-hexadecanoyl, iso-C17) | cytosol | 2.7.8.8 | BN126_RS06640 | -
PSDI17: isoheptadecanoyl-phosphatidylserine decarboxylase | H+ + Phosphatidylserine (15-methyl-hexadecanoyl, iso-C17) -> CO2 + Phosphatidylethanolamine (15-methyl-hexadecanoyl, iso-C17) | cytosol | 4.1.1.65 | BN126_RS17435 | -
G3PD2: glycerol-3-phosphate dehydrogenase (NADP) | Glycerol 3-phosphate + NADP+ -> Dihydroxyacetone phosphate + H+ + NADPH | cytosol | 1.1.1.94 | BN126_RS08605 or BN126_RS08605 | -
G3PD5: glycerol-3-phosphate dehydrogenase (ubiquinone-8) | Glycerol 3-phosphate + Ubiquinone-8 -> Dihydroxyacetone phosphate + Ubiquinol-8 | cytosol | 1.1.99.5 | WP_007899831.1 | -
G3PD6: glycerol-3-phosphate dehydrogenase (menaquinone-8) | Glycerol 3-phosphate + Menaquinone 8 -> Dihydroxyacetone phosphate + Menaquinol 8 | cytosol | 1.1.99.5 | BN126_RS03840 | -
G3PD7: glycerol-3-phosphate dehydrogenase (demethylmenaquinone-8) | 2-Demethylmenaquinone 8 + Glycerol 3-phosphate -> 2-Demethylmenaquinol 8 + Dihydroxyacetone phosphate | cytosol | 1.1.99.5 | BN126_RS03840 | -
G3PD8i: glycerol 3 phosphate dehydrogenase FAD irreversible | FAD + Glycerol 3-phosphate -> Dihydroxyacetone phosphate + FADH2 | cytosol | - | BN126_RS03840 or WP_007899831.1 | -
GPDGPH: Glycerophosphodiester glycerophosphohydrolase | Glycerophosphodiester + H2O <-> Glycerol 3-phosphate + H+ + alcohol | cytosol | - | ugpQ [WP_007899878.1] | -
PSSA140: Phosphatidylserine syntase (n-C14:0) | CDP-1,2-ditetradecanoylglycerol + L-serine -> CMP + H+ + phosphatidylserine (ditetradecanoyl, n-C14:0) | cytosol | 2.7.8.8 | BN126_RS06640 | -
PSD140: Phosphatidylserine decarboxylase (n-C14:0) | H+ + phosphatidylserine (ditetradecanoyl, n-C14:0) -> CO2 + phosphatidylethanolamine (ditetradecanoyl, n-C14:0) | cytosol | 4.1.1.65 | BN126_RS17435 | -
ALAAH: N-Acyl-L-amino-acid amidohydrolase | N-Acyl-L-amino acid + H2O <-> R total + H+ + L-2-Amino acid | cytosol | - | WP_007900076.1 | -
CTPF6PT: CTP:D-fructose-6-phosphate 1-phosphotransferase | CTP + D-Fructose 6-phosphate <-> CDP + D-Fructose 1,6-bisphosphate + H+ | cytosol | - | BN126_RS20015 | -
DAGK120: diacylglycerol kinase (n-C12:0) | 1,2-Diacyl-sn-glycerol (didodecanoyl, n-C12:0) + ATP -> ADP + H+ + 1,2-didodecanoyl-sn-glycerol 3-phosphate | cytosol | 2.7.1.107 | CsakCS931_RS18305 [WP_004388588.1] or BN126_RS15270 | -
DAGK140: diacylglycerol kinase (n-C14:0) | 1,2-Diacyl-sn-glycerol (ditetradecanoyl, n-C14:0) + ATP -> ADP + H+ + 1,2-ditetradecanoyl-sn-glycerol 3-phosphate | cytosol | 2.7.1.107 | BN126_RS15270 or CsakCS931_RS18305 [WP_004388588.1] | -
DAGK141: diacylglycerol kinase (n-C14:1) | 1,2-Diacyl-sn-glycerol (ditetradec-7-enoyl, n-C14:1) + ATP -> ADP + H+ + 1,2-ditetradec-7-enoyl-sn-glycerol 3-phosphate | cytosol | 2.7.1.107 | BN126_RS15270 or CsakCS931_RS18305 [WP_004388588.1] | -
DAGK160: diacylglycerol kinase (n-C16:0) | 1,2-Diacyl-sn-glycerol (dihexadecanoyl, n-C16:0) + ATP -> ADP + H+ + 1,2-dihexadecanoyl-sn-glycerol 3-phosphate | cytosol | 2.7.1.107 | BN126_RS15270 or CsakCS931_RS18305 [WP_004388588.1] | -
DAGK161: diacylglycerol kinase (n-C16:1) | 1,2-Diacyl-sn-glycerol (dihexadec-9-enoyl, n-C16:1) + ATP -> ADP + H+ + 1,2-dihexadec-9-enoyl-sn-glycerol 3-phosphate | cytosol | 2.7.1.107 | BN126_RS15270 or CsakCS931_RS18305 [WP_004388588.1] | -
DAGK180: diacylglycerol kinase (n-C18:0) | 1,2-Diacyl-sn-glycerol (dioctadecanoyl, n-C18:0) + ATP -> ADP + H+ + 1,2-dioctadecanoyl-sn-glycerol 3-phosphate | cytosol | 2.7.1.107 | BN126_RS15270 or CsakCS931_RS18305 [WP_004388588.1] | -
DAGK181: diacylglycerol kinase (n-C18:1) | 1,2-Diacyl-sn-glycerol (dioctadec-11-enoyl, n-C18:1) + ATP -> ADP + H+ + 1,2-dioctadec-11-enoyl-sn-glycerol 3-phosphate | cytosol | 2.7.1.107 | CsakCS931_RS18305 [WP_004388588.1] or BN126_RS15270 | -
EPCTX: Ethanolamine-Phosphate Cytidylyltransferase | (2-Aminoethyl)phosphonate + CTP + H+ -> CMP-2-aminoethylphosphonate + Diphosphate | cytosol | 2.7.7.14 | BN126_RS02775 | -
GCPGPH: Glycerol 1,2-cyclic phosphate 2-glycerophosphohydrolase | Glycerol 1,2-cyclic phosphate + H2O <-> DL-Glyceryl 1-phosphate | cytosol | - | ugpQ [WP_007899878.1] | -
GPDDA1: Glycerophosphodiester Phosphodiesterase (Glycerophosphocholine) | sn-Glycero-3-phosphocholine + H2O -> Choline + Glycerol 3-phosphate + H+ | cytosol | 3.1.4.2, 3.1.4.46 | (BN126_RS03750 or glpQ [WP_004387470.1]) or BN126_RS06215 or ugpQ [WP_007899878.1] | -
CHOLDH: Choline dehydrogenase (NADP) | Choline + NADP+ <-> betaine aldehyde + H+ + NADPH | cytosol | - | CsakCS931_RS16750 [WP_007895510.1] or CsakCS931_RS06170 [WP_007888745.1] or ahr [WP_007891258.1] or BN126_RS14035 or BN126_RS13230 or BN126_RS01690 or BN126_RS08530 or BN126_RS15600 | -
GPDDA2: Glycerophosphodiester phosphodiesterase (Glycerophosphoethanolamine) | sn-Glycero-3-phosphoethanolamine + H2O -> Ethanolamine + Glycerol 3-phosphate + H+ | cytosol | 3.1.4.46 | (BN126_RS03750 or glpQ [WP_004387470.1]) or BN126_RS06215 or ugpQ [WP_007899878.1] | -
GPDDA4: Glycerophosphodiester phosphodiesterase (Glycerophosphoglycerol) | Glycerophosphoglycerol + H2O -> Glycerol 3-phosphate + Glycerol + H+ | cytosol | 3.1.4.46 | (glpQ [WP_004387470.1] or BN126_RS03750) or BN126_RS06215 | -
IAHDGK: anteisoheptadecanoyl-Diacylglycerol kinase | 1,2-Dianteisoheptadecanoyl-sn-glycerol + ATP -> ADP + H+ + 1,2-dianteisoheptadecanoyl-sn-glycerol 3-phosphate (14-methyl-hexadecanoyl, anteiso-C17) | cytosol | 2.7.1.107 | BN126_RS15270 or CsakCS931_RS18305 [WP_004388588.1] | -
IAPDGK: anteisopentadecanoyl-Diacylglycerol kinase | 1,2-Dianteisopentadecanoyl-sn-glycerol + ATP -> ADP + H+ + 1,2-dianteisopentadecanoyl-sn-glycerol 3-phosphate (12-methyl-tetradecanoyl, anteiso-C15) | cytosol | 2.7.1.107 | BN126_RS15270 or CsakCS931_RS18305 [WP_004388588.1] | -
IHDGK: isoheptadecanoyl-Diacylglycerol kinase | 1,2-Diisoheptadecanoyl-sn-glycerol + ATP -> ADP + H+ + 1,2-diisoheptadecanoyl-sn-glycerol 3-phosphate (15-methyl-hexadecanoyl, iso-C17) | cytosol | 2.7.1.107 | BN126_RS15270 or CsakCS931_RS18305 [WP_004388588.1] | -
IHXDGK: isohexadecanoyl-Diacylglycerol kinase | 1,2-Diisohexadecanoyl-sn-glycerol + ATP -> ADP + H+ + 1,2-diisohexadecanoyl-sn-glycerol 3-phosphate (14-methyl-pentadecanoyl, iso-C16) | cytosol | 2.7.1.107 | CsakCS931_RS18305 [WP_004388588.1] or BN126_RS15270 | -
IPDGK: isopentadecanoyl-Diacylglycerol kinase | 1,2-Diisopentadecanoyl-sn-glycerol + ATP -> ADP + H+ + 1,2-diisopentadecanoyl-sn-glycerol 3-phosphate (13-methyl-tetradecanoyl, iso-C15) | cytosol | 2.7.1.107 | CsakCS931_RS18305 [WP_004388588.1] or BN126_RS15270 | -
ITDGK: isotetradecanoyl-Diacylglycerol kinase | 1,2-Diisotetradecanoyl-sn-glycerol + ATP -> ADP + H+ + 1,2-diisotetradecanoyl-sn-glycerol 3-phosphate (12-methyl-tridecanoyl, iso-C14) | cytosol | 2.7.1.107 | BN126_RS15270 or CsakCS931_RS18305 [WP_004388588.1] | -
LPCHOL23AM: Lysolecithin 2,3-acylmutase | 2-Acyl-Sn-Glycero-3-Phosphocholine <-> lysophosphatidylcholine | cytosol | - | BN126_RS15820 or glmM [WP_004385063.1] | -
MEAPCT: CTP:N-methylethanolamine-phosphate cytidylyltransferase | N-methylethanolaminium phosphate(1-) + CTP + H+ <-> CDP-N-methylethanolamine + Diphosphate | cytosol | - | BN126_RS09345 or ispD [WP_007894555.1] | -
SERPEAPH: Serine-phosphoethanolamine ethanolaminephosphohydrolase | H2O + Serine phosphoethanolamine <-> O-phosphonatoethanaminium(1-) + H+ + L-serine | cytosol | - | BN126_RS08705 | -
PETHCT: Phosphoethanolamine Cytidyltransferase | CTP + O-phosphonatoethanaminium(1-) + H+ -> CDP-ethanolamine(1-) + Diphosphate | cytosol | 2.7.7.14 | BN126_RS02775 | -
AGLPET: Alkyl Acylglycerol Phosphoethanolamine Transferase | 1-alkyl 2-acylglycerol + CDP-ethanolamine(1-) + H+ -> 1-alkyl 2-acylglycerol 3-phosphoethanolamine + CMP + H2O | cytosol | - | mraY [WP_004386403.1] or BN126_RS10985 | -